One carbon pool by folate in Methanosphaerula palustris (strain ATCC BAA-1556 / DSM 19958 / E1-9c)
Subsystem of Path2Models BMID000000141728, a genome-scale metabolic model of Methanosphaerula palustris (strain ATCC BAA-1556 / DSM 19958 / E1-9c). It holds 17 reactions and 12 genes.
The model assigns no subsystems; reactions are grouped by the KEGG pathway of their KEGG reaction, so a group may be only a fragment of its pathway. Arrows are two-way because the pipeline did not curate directions.

reaction | equation | compartment | EC | gene rule | PMID
MNXR5095_i: 5,10-Methylenetetrahydrofolate:dUMP C-methyltransferase | (6R)-5,10-methylenetetrahydrofolate + dUMP ⇌ dTMP + dihydrofolate(2-) | intracellular | 2.1.1.45 | MPAL_RS00395 [Mpal_0076] | -
MNXR2619_i: 5,10-Methylenetetrahydrofolate:glycine hydroxymethyltransferase | (6R)-5,10-methylenetetrahydrofolate + H2O + glycine ⇌ L-serine + (6S)-5,6,7,8-tetrahydrofolate | intracellular | 2.1.2.1 | glyA [Mpal_0745] or MetaCyc_GI2F_763_MONOMER | -
MNXR2551_i: 10-Formyltetrahydrofolate:5'-phosphoribosylglycinamide formyltransferase | H(+) + N(2)-formyl-N(1)-(5-phospho-D-ribosyl)glycinamide(2-) + (6S)-5,6,7,8-tetrahydrofolate ⇌ 10-formyltetrahydrofolate(2-) + N(1)-(5-phospho-D-ribosyl)glycinamide(1-) | intracellular | 2.1.2.2 | purN [Mpal_0532] or purH [Mpal_2351] or MetaCyc_GI2F_544_MONOMER | -
MNXR588_i: 10-Formyltetrahydrofolate:5'-phosphoribosyl-5-amino-4-imidazolecarboxamide formyltransferase | 10-formyltetrahydrofolate(2-) + 5-amino-1-(5-phospho-D-ribosyl)imidazole-4-carboxamide(2-) ⇌ 5-formamido-1-(5-phospho-D-ribosyl)imidazole-4-carboxamide(2-) + (6S)-5,6,7,8-tetrahydrofolate | intracellular | 2.1.2.3 | purH [Mpal_2351] or purN [Mpal_0532] or MetaCyc_GI2F_2410_MONOMER | -
MNXR15637_i: R04326 | H2O + N(1)-(5-phospho-D-ribosyl)glycinamide(1-) + (6R)-5,10-methenyltetrahydrofolate ⇌ 2 H(+) + N(2)-formyl-N(1)-(5-phospho-D-ribosyl)glycinamide(2-) + (6S)-5,6,7,8-tetrahydrofolate | intracellular | 2.1.2.2 | purN [Mpal_0532] | -
MNXR3495_i: 5-Methyltetrahydrofolate:L-homocysteine S-methyltransferase | L-methionine zwitterion + (6S)-5,6,7,8-tetrahydrofolate ⇌ homocysteine zwitterion + 5-methyltetrahydrofolate(2-) | intracellular | 2.1.1.13, 2.1.1.14 | MPAL_RS01400 [Mpal_0275] or MetaCyc_GI2F_279_MONOMER | -
MNXR15078_i: Trimethylsulfonium:tetrahydrofolate N-methyltransferase | H(+) + 5-methyltetrahydrofolate(2-) + dimethyl sulfide ⇌ trimethylsulfonium + (6S)-5,6,7,8-tetrahydrofolate | intracellular | 2.1.1.19 | - | -
MNXR14750_i: 5,10-Methylenetetrahydrofolate:D-alanine 2-hydroxymethyltransferase | D-alanine zwitterion + (6R)-5,10-methylenetetrahydrofolate + H2O ⇌ 2-methylserine zwitterion + (6S)-5,6,7,8-tetrahydrofolate | intracellular | 2.1.2.7 | glyA [Mpal_0745] | -
MNXR55550_i: S-aminomethyldihydrolipoylprotein:(6S)-tetrahydrofolate aminomethyltransferase (ammonia-forming) | NH4(+) + dihydrolipoylprotein + (6R)-5,10-methylenetetrahydrofolate ⇌ (6S)-5,6,7,8-tetrahydrofolate + S(8)-aminomethyldihydrolipoylprotein | intracellular | 2.1.2.10 | glyA [Mpal_0745] | -
MNXR2319_i: Formate:tetrahydrofolate ligase (ADP-forming) | ATP + formate + (6S)-5,6,7,8-tetrahydrofolate ⇌ 10-formyltetrahydrofolate(2-) + ADP + phosphate | intracellular | 3.5.4.9, 6.3.4.3 | purN [Mpal_0532] or purH [Mpal_2351] or MetaCyc_GI2F_762_MONOMER | -
MNXR3641_i: 5,10-Methenyltetrahydrofolate 5-hydrolase (decyclizing) | H2O + (6R)-5,10-methenyltetrahydrofolate ⇌ H(+) + 10-formyltetrahydrofolate(2-) | intracellular | 3.5.4.9, 6.3.4.3 | folD [Mpal_0744] or MetaCyc_GI2F_762_MONOMER | -
MNXR2317_i: 10-Formyltetrahydrofolate amidohydrolase | H2O + 10-formyltetrahydrofolate(2-) ⇌ H(+) + formate + (6S)-5,6,7,8-tetrahydrofolate | intracellular | 3.5.1.10 | - | -
MNXR3644_i: 5-methyltetrahydrofolate:NAD+ oxidoreductase | H(+) + NADH(2-) + (6R)-5,10-methylenetetrahydrofolate ⇌ 5-methyltetrahydrofolate(2-) + NAD(+) | intracellular | 1.5.1.20 | - | -
MNXR8683_i: 5-methyltetrahydrofolate:ferredoxin oxidoreductase | 2 H(+) + 2 reduced ferredoxin + (6R)-5,10-methylenetetrahydrofolate ⇌ 2 oxidized ferredoxin + 5-methyltetrahydrofolate(2-) | intracellular | 1.5.7.1 | - | -
MNXR3643_i: 5,10-methylenetetrahydrofolate:NAD+ oxidoreductase | (6R)-5,10-methylenetetrahydrofolate + NAD(+) ⇌ NADH(2-) + (6R)-5,10-methenyltetrahydrofolate | intracellular | 1.5.1.15, 1.5.1.5 | folD [Mpal_0744] or MetaCyc_GI2F_762_MONOMER | -
MNXR3642_i: 5,10-methylenetetrahydrofolate:NADP+ oxidoreductase | (6R)-5,10-methylenetetrahydrofolate + NADP(+) ⇌ (6R)-5,10-methenyltetrahydrofolate + NADPH | intracellular | 1.5.1.5 | folD [Mpal_0744] or MetaCyc_GI2F_762_MONOMER | -
MNXR55443_i: 5-Formyltetrahydrofolate cyclo-ligase (ADP-forming) | H(+) + ATP + 5-Formyltetrahydrofolate ⇌ H(+) + (6R)-5,10-methenyltetrahydrofolate + ADP + phosphate | intracellular | 6.3.3.2 | MPAL_RS04070 [Mpal_0802] | -

Genes: purN, purH, MetaCyc_GI2F_544_MONOMER, MetaCyc_GI2F_2410_MONOMER, MPAL_RS00395, glyA, MetaCyc_GI2F_763_MONOMER, folD, MetaCyc_GI2F_762_MONOMER, MPAL_RS04070, MPAL_RS01400, MetaCyc_GI2F_279_MONOMER